iGC535_Methane (abzuniga22/gem3): Amino sugar and nucleotide sugar metabolism
Organism: Nitrosomonas europaea
5 reactions and 4 genes.

1. Glucosamine-1-phosphate N-acetyltransferase (G1PACT), EC 2.3.1.157, 2.3.1.4
   Acetyl-CoA + D-Glucosamine 1-phosphate → N-Acetyl-D-glucosamine 1-phosphate + CoA + H+  (cytosol)
   Genes: ALW85_RS01080

2. UDP-N-acetylglucosamine diphosphorylase (UAGDP), EC 2.7.7.23
   N-Acetyl-D-glucosamine 1-phosphate + H+ + UTP → Diphosphate + UDP-N-acetyl-D-glucosamine  (cytosol)
   Genes: ALW85_RS01080

3. UDP-N-acetylglucosamine 2-epimerase (UAG2E), EC 5.1.3.14
   UDP-N-acetyl-D-glucosamine ⇌ UDP-N-acetyl-D-mannosamine  (cytosol)
   Genes: (ALW85_RS02565) or (ALW85_RS11750)

4. UDP-N-acetyl-D-glucosamine 2-epimerase (Hydrolysis) (UAG2EMA), EC 3.2.1.183, 5.1.3.14, 5.1.3.7
   H2O + UDP-N-acetyl-D-glucosamine ⇌ N-Acetyl-D-mannosamine + H+ + UDP  (cytosol)
   Genes: (ALW85_RS02565) or (ALW85_RS11750)

5. UDPglucose 6-dehydrogenase (UDPGD), EC 1.1.1.22
   H2O + 2 NAD+ + UDPglucose → 3 H+ + 2 NADH + UDP-D-glucuronate  (cytosol)
   Genes: ALW85_RS07015

Genes: ALW85_RS01080, ALW85_RS02565, ALW85_RS11750, ALW85_RS07015